Drug metabolism - cytochrome P450 in Lactobacillus delbrueckii subsp. bulgaricus
Subsystem of Lactobacillus delbrueckii subsp. bulgaricus strain LBB.B5 (Tjmoutinho/Lactobacillus), a genome-scale metabolic model of Lactobacillus delbrueckii subsp. bulgaricus. It holds 3 reactions and 4 genes.
The model file names no subsystems; reactions are grouped by the subsystem or pathway that their identifiers have in BiGG, VMH, KEGG or MetaCyc, so a group may be only a fragment of its pathway.

- NAD + 4-Hydroxy-5-phenyltetrahydro-1,3-oxazin-2-one <-> NADH + H+ + 5-Phenyl-1,3-oxazinane-2,4-dione in the cytosol. 4-hydroxy-5-phenyltetrahydro-1,3-oxazin-2-one:NAD+ oxidoreductase (EC 1.1.1.1), encoded by 1585_._21_._peg_._418 or 1585_._21_._peg_._653 or 1585_._21_._peg_._654 or 1585_._21_._peg_._655.
- NADH + H+ + Aldophosphamide <-> NAD + Alcophosphamide in the cytosol. alcophosphamide:NAD+ oxidoreductase (EC 1.1.1.1), encoded by 1585_._21_._peg_._418 or 1585_._21_._peg_._653 or 1585_._21_._peg_._654 or 1585_._21_._peg_._655.
- NAD + 2-Phenyl-1,3-propanediol monocarbamate <-> NADH + H+ + 3-Carbamoyl-2-phenylpropionaldehyde in the cytosol. 2-phenyl-1,3-propanediol monocarbamate:NAD+ oxidoreductase (EC 1.1.1.1), encoded by 1585_._21_._peg_._418 or 1585_._21_._peg_._653 or 1585_._21_._peg_._654 or 1585_._21_._peg_._655.

Genes: 1585_._21_._peg_._418, 1585_._21_._peg_._653, 1585_._21_._peg_._654, 1585_._21_._peg_._655